One subsystem of I48 (AGStecher/OMM12-Resource), a genome-scale metabolic model of Bacteroides caecimuris: 6 reactions and 2 genes.

1. L-Leucine:2-oxoglutarate aminotransferase, EC 2.6.1.42
   2-Oxoglutarate + L-Leucine ⇌ L-Glutamate + 4MOP  (cytosol)
   Genes: QQR18763_1

2. L-Valine:2-oxoglutarate aminotransferase, EC 2.6.1.42
   2-Oxoglutarate + L-Valine ⇌ L-Glutamate + 3-Methyl-2-oxobutanoate  (cytosol)
   Genes: QQR18763_1

3. L-Isoleucine:2-oxoglutarate aminotransferase, EC 2.6.1.42
   2-Oxoglutarate + L-Isoleucine ⇌ L-Glutamate + 3MOP  (cytosol)
   Genes: QQR18763_1

4. (S)-3-methyl-2-oxopentanoate:NAD+ 2-oxidoreductase (CoA-methylbutanoylating), EC 1.2.1.25
   NAD + CoA + 3MOP → CO2 + NADH + 2-Methylbutyryl-CoA  (cytosol)
   Genes: QQR15812_1

5. 3-methyl-2-oxobutanoate:NAD+ oxidoreductase (CoA-mehtylpropanoylating), EC 1.2.1.25
   NAD + CoA + 3-Methyl-2-oxobutanoate → CO2 + NADH + Isobutyryl-CoA  (cytosol)
   Genes: QQR15812_1

6. 4-methyl-2-oxopentanoate:NAD+ oxidoreductase (CoA-mehtylpropanoylating), EC 1.2.1.25
   NAD + CoA + 4MOP → CO2 + NADH + Isovaleryl-CoA  (cytosol)
   Genes: QQR15812_1

Subsystem: L-valine degradation I